One subsystem of Path2Models BMID000000141757, a genome-scale metabolic model of Lactobacillus salivarius (strain UCC118): 3 reactions and 6 genes.
The model assigns no subsystems; reactions are grouped by the KEGG pathway of their KEGG reaction, so a group may be only a fragment of its pathway. Arrows are two-way because the pipeline did not curate directions.

1. ATP:D-glucose 6-phosphotransferase, EC 2.7.1.1, 2.7.1.2
   H(+) + beta-D-glucose 6-phosphate(2-) + ADP <=> ATP + D-glucopyranose  (intracellular)
   Genes: LSL_0552 or LSL_1937

2. FMNH2:NADP+ oxidoreductase, EC 1.5.1.-, 1.5.1.29, 1.5.1.38, 1.5.1.39
   2 H(+) + flavin mononucleotide + NADPH <=> FMNH2 + NADP(+)  (intracellular)
   Genes: LSL_1504 or MetaCyc_GJDJ_1471_MONOMER or MetaCyc_GJDJ_1603_MONOMER or MetaCyc_GJDJ_1686_MONOMER

3. FMNH2:NAD+ oxidoreductase, EC 1.5.1.-, 1.5.1.29, 1.5.1.39, 1.5.1.41, 1.5.1.42
   2 H(+) + NADH(2-) + flavin mononucleotide <=> FMNH2 + NAD(+)  (intracellular)
   Genes: LSL_1504

Genes: LSL_0552, LSL_1937, LSL_1504, MetaCyc_GJDJ_1471_MONOMER, MetaCyc_GJDJ_1603_MONOMER, MetaCyc_GJDJ_1686_MONOMER

Subsystem: Butirosin and neomycin biosynthesis